AGORA2 Helicobacter pylori CPY6081: Phenylalanine metabolism
Organism: Helicobacter pylori CPY6081
10 reactions and 12 genes.
Reactions are grouped by the subsystem they have in other AGORA2 strains.

reaction | equation | compartment | EC | gene rule | PMID
3-deoxy-D-arabino-heptulosonate 7-phosphate synthetase | D-Erythrose 4-phosphate + H2O + Phosphoenolpyruvate => 2-Dehydro-3-deoxy-D-arabino-heptonate 7-phosphate + phosphate | cytoplasm | 4.1.2.15 | unknown gene and AYS39_RS00505 and unknown gene | -
3-dehydroquinate synthase | 2-Dehydro-3-deoxy-D-arabino-heptonate 7-phosphate => 3-Dehydroquinate + phosphate | cytoplasm | 4.2.3.4 | WP_001156112.1 or AYS39_RS04880 | -
3-dehydroquinate dehydratase, irreversible | 3-Dehydroquinate => 3-Dehydroshikimate + H2O | cytoplasm | 4.2.1.10 | AYS39_RS04235 or WP_000699282.1 | -
shikimate dehydrogenase | 3-Dehydroshikimate + H+ + NADPH <=> NADP+ + Shikimate | cytoplasm | 1.1.1.25 | AYS39_RS05440 or WP_000769638.1 | -
shikimate kinase | ATP + Shikimate => ADP + H+ + Shikimate 5-phosphate | cytoplasm | 2.7.1.71 | 992018.3.123_1.peg | -
3-phosphoshikimate 1-carboxyvinyltransferase | Phosphoenolpyruvate + Shikimate 5-phosphate <=> 5-O-(1-Carboxyvinyl)-3-phosphoshikimate + phosphate | cytoplasm | 2.5.1.19 | 992018.3.284.peg | -
chorismate synthase | 5-O-(1-Carboxyvinyl)-3-phosphoshikimate => chorismate + phosphate | cytoplasm | 4.2.3.5 | 992018.3.626_9.peg | -
chorismate mutase | chorismate => Prephenate | cytoplasm | 5.4.99.5 | 992018.3.1026_10.peg or 992018.3.616_10_21.peg | -
L-arogenate:2-oxoglutarate aminotransferase | L-Arogenate + Oxaloacetate <=> L-aspartate + Prephenate | cytoplasm | 2.6.1.57 | 992018.3.616_10_21.peg | -
Phenylalanine Transaminase | 2-Oxoglutarate + L-phenylalanine <=> L-glutamate + keto-phenylpyruvate | cytoplasm | 2.6.1.1, 2.6.1.42, 2.6.1.5, 2.6.1.57, 2.6.1.58, 2.6.1.9 | 992018.3.616_10_21.peg | -